One subsystem of Path2Models BMID000000142387, a genome-scale metabolic model of Spirochaeta africana (strain ATCC 700263 / DSM 8902 / Z-7692): 6 reactions and 7 genes.
The model assigns no subsystems; reactions are grouped by the KEGG pathway of their KEGG reaction, so a group may be only a fragment of its pathway. Arrows are two-way because the pipeline did not curate directions.

- H(+) + beta-D-glucose 6-phosphate(2-) + ADP ⇌ ATP + D-glucopyranose in the intracellular. ATP:D-glucose 6-phosphotransferase (EC 2.7.1.1, 2.7.1.2), encoded by Spiaf_1278 or Spiaf_2818. KEGG R00299.
- H2O + 1D-myo-inositol 3-phosphate(2-) ⇌ myo-inositol + phosphate in the intracellular. 1D-myo-Inositol 3-phosphate phosphohydrolase (EC 3.1.3.25), encoded by Spiaf_0242. KEGG R01187.
- H(+) + dTDP-4-dehydro-6-deoxy-L-mannose(2-) + NADPH ⇌ NADP(+) + dTDP-6-deoxy-beta-L-mannose in the intracellular. dTDP-6-deoxy-L-talose:NADP+ 4-oxidoreductase (EC 1.1.1.133, 1.1.1.134), encoded by Spiaf_0109. KEGG R02776, R02777.
- H2O + dTDP-4-dehydro-6-deoxy-alpha-D-glucose ⇌ dTDP-alpha-D-glucose in the intracellular. dTDPglucose 4,6-hydro-lyase (EC 4.2.1.46), encoded by Spiaf_0030. KEGG R06513.
- H(+) + diphosphate(3-) + dTDP-alpha-D-glucose ⇌ H(+) + dTTP(3-) + alpha-D-glucose 1-phosphate(2-) in the intracellular. dTTP:alpha-D-glucose-1-phosphate thymidylyltransferase (EC 2.7.7.24, 2.7.7.33), encoded by Spiaf_0031. KEGG R02328.
- beta-D-glucose 6-phosphate(2-) ⇌ alpha-D-glucose 1-phosphate(2-) in the intracellular. alpha-D-Glucose 1-phosphate 1,6-phosphomutase (EC 5.4.2.2, 5.4.2.5), encoded by Spiaf_0830. KEGG R08639.

Subsystem: Streptomycin biosynthesis